One subsystem of AGORA2 Staphylococcus aureus M1578, a genome-scale metabolic model of Staphylococcus aureus M1578, version 2.01: 6 reactions and 4 genes.

reaction | equation | compartment | EC | gene rule | PMID
(5-Glutamyl)-peptide:amino-acid 5-glutamyltransferase | L-3-Cyanoalanine + L-glutamate + H+ <=> gamma-Glutamyl-beta-cyanoalanine + H2O | cytosol | 2.3.2.2 | UES_RS04870 | -
(5-Glutamyl)-peptide:amino-acid 5-glutamyltransferase | L-3-Cyanoalanine + L-glutamate + 2 H+ => gamma-Glutamyl-3-aminopropiononitrile + CO2 + H2O | cytosol | 2.3.2.2 | UES_RS04870 | -
Alanyl Aminopeptidase (Cys-Gly) | L-cysteinylglycine + H2O => L-cysteine + Glycine | cytosol | 3.4.11.1, 3.4.11.2, 3.4.11.23, 3.4.13.-, 3.4.13.18 | UES_RS13305 or UES_RS08395 or UES_RS11305 | -
Gamma-Glutamylcysteine Synthetase | ATP + L-cysteine + L-glutamate => ADP + gamma-L-Glutamyl-L-cysteine + H+ + phosphate | cytosol | 6.3.2.2 | - | -
Glutathione Synthetase | ATP + gamma-L-Glutamyl-L-cysteine + Glycine => ADP + Reduced glutathione + H+ + phosphate | cytosol | 6.3.2.3 | - | -
Gamma-glutamyltransferase | L-cysteinylglycine + L-glutamate => Reduced glutathione + H2O | cytosol | 2.3.2.2 | UES_RS04870 | -

Genes: UES_RS04870, UES_RS13305, UES_RS08395, UES_RS11305

Subsystem: Glutathione metabolism